# Cardiolipin Biosynthesis CL(16:0/i-17:0/20:0/i-20:0) (SMP0208791)

Organism: Homo sapiens
Category: Metabolite Pathway / Metabolic

## Summary
Cardiolipin (CL) is an important component of the inner mitochondrial membrane where it constitutes about 20% of the total lipid composition. It is essential for the optimal function of numerous enzymes that are involved in mitochondrial energy metabolism (Wikipedia). Cardiolipin biosynthesis occurs mainly in the mitochondria, but there also exists an alternative synthesis route for CDP-diacylglycerol that takes place in the endoplasmic reticulum. This second route may supplement this pathway. All membrane-localized enzymes are coloured dark green in the image. First, dihydroxyacetone phosphate (or glycerone phosphate) from glycolysis is used by the cytosolic enzyme glycerol-3-phosphate dehydrogenase [NAD(+)] to synthesize sn-glycerol 3-phosphate. Second, the mitochondrial outer membrane enzyme glycerol-3-phosphate acyltransferase esterifies an acyl-group to the sn-1 position of sn-glycerol 3-phosphate to form 1-acyl-sn-glycerol 3-phosphate (lysophosphatidic acid or LPA). Third, the enzyme 1-acyl-sn-glycerol-3-phosphate acyltransferase converts LPA into phosphatidic acid (PA or 1,2-diacyl-sn-glycerol 3-phosphate) by esterifying an acyl-group to the sn-2 position of the glycerol backbone. PA is then transferred to the inner mitochondrial membrane to continue cardiolipin synthesis. Fourth, magnesium-dependent phosphatidate cytidylyltransferase catalyzes the conversion of PA into CDP-diacylglycerol. Fifth, CDP-diacylglycerol--glycerol-3-phosphate 3-phosphatidyltransferase synthesizes phosphatidylglycerophosphate (PGP). Sixth, phosphatidylglycerophosphatase and protein-tyrosine phosphatase dephosphorylates PGP to form phosphatidylglycerol (PG). Last, cardiolipin synthase catalyzes the synthesis of cardiolipin by transferring a phosphatidyl group from a second CDP-diacylglycerol to PG. It requires a divalent metal cation cofactor.

## References
PMID 16678169, PMID 21173190, PMID 22409430, PMID 16460752, PMID 24549054, PMID 7772607, PMID 14702039, PMID 17974005